One subsystem of 326523.5 (emmamglass/ProbioticsAndWomensHealth), a genome-scale metabolic model of Neisseria zoodegmatis: 4 reactions and 5 genes.
The model file names no subsystems; reactions are grouped by the subsystem or pathway that their identifiers have in BiGG, VMH, KEGG or MetaCyc, so a group may be only a fragment of its pathway.
Identifiers like nzo:SAMEA4504057_1085 are KEGG genes, often of other species, which seem to stand in for this genome's matching genes.

1. Glutamate Racemase, EC 5.1.1.3
   L-Glutamate <=> D-Glutamate  (cytosol)
   Genes: nzo:SAMEA4504057_1085

2. UDP-N-acetylmuramoyl-L-alanine:D-glutamate ligase(ADP-forming), EC 6.3.2.9
   UDP-N-acetylmuramoyl-L-alanine + ATP + D-Glutamate => UDP-N-acetylmuramoyl-L-alanyl-D-glutamate + ADP + Phosphate + H+  (cytosol)
   Genes: nzo:SAMEA4504057_0378

3. UDP-N-acetylmuramate:L-alanine ligase (ADP-forming), EC 6.3.2.8
   L-Alanine + UDP-MurNAc + ATP => UDP-N-acetylmuramoyl-L-alanine + ADP + Phosphate + H+  (cytosol)
   Genes: sti:Sthe_1991 or nzo:SAMEA4504057_0383

4. D-Glutamine amidohydrolase, EC 3.5.1.2, 3.5.1.35, 3.5.1.38
   D-Glutamine + H2O => NH3 + D-Glutamate  (cytosol)
   Genes: frm:BBG19_0147

Genes: nzo:SAMEA4504057_1085, sti:Sthe_1991, nzo:SAMEA4504057_0383, nzo:SAMEA4504057_0378, frm:BBG19_0147

Subsystem: D-Glutamine and D-glutamate metabolism